AGORA2 Salmonella enterica subsp enterica serovar Newport str Shandong 3: Glycerophospholipid metabolism (part 1 of 2)
Organism: Salmonella enterica subsp enterica serovar Newport str Shandong 3
203 reactions and 67 genes.

1. CDPcholine:1-alkenyl-2-acylglycerol cholinephosphotransferase
   1-Alkenyl-2-acylglycerol + CDPcholine <=> Choline plasmalogen + CMP + H+  (cytosol)
   Genes: WP_000039993.1

2. Acetyl-CoA:1-alkyl-sn-glycero-3-phosphate 2-O-acetyltransferase
   1-alkyl-sn-glycerol 3-phosphate(1-) + Acetyl-CoA + H+ <=> 2-Acetyl-1-alkyl-sn-glycero-3-phosphate + CoA  (cytosol)
   Genes: WP_001263889.1 or G207_RS27815

3. 14-methyl-hexa-decanoyl-ACP[acyl-carrier-protein] transferase, EC 2.3.1.180
   14-methyl-hexa-decanoyl-ACP + CoA <=> acyl carrier protein + fa12coa,Anteiso-C17:0 CoA Anteisoheptadecanoyl-CoA  (cytosol)
   Genes: G207_RS28360

4. 2-methylbutanoyl-CoA[acyl-carrier-protein] transferase, EC 2.3.1.180
   2-methylbutanoyl-CoA(4-) + acyl carrier protein <=> 2-methylbutanoyl-ACP,2-methylbutyryl-ACP + CoA  (cytosol)
   Genes: G207_RS28360

5. 12-methyl-tetra-decanoyl-ACP[acyl-carrier-protein] transferase, EC 2.3.1.180
   12-methyl-tetra-decanoyl-ACP + CoA <=> acyl carrier protein + fa4coa,Anteiso-C15:0 CoA Anteisopentadecanoyl-CoA  (cytosol)
   Genes: G207_RS28360

6. 2-methylpropionyl-CoA[acyl-carrier-protein] transferase, EC 2.3.1.180
   acyl carrier protein + isobutyryl-CoA(4-) <=> 2-methylpropionyl-ACP,isobutyryl-ACP + CoA  (cytosol)
   Genes: G207_RS28360

7. 14-methyl-pentadecanoyl-ACP[acyl-carrier-protein] transferase, EC 2.3.1.180
   14-methyl-pentadecanoyl-ACP + CoA <=> acyl carrier protein + fa6coa,Iso-C16:0 CoA Isohexadecanoyl-CoA  (cytosol)
   Genes: G207_RS28360

8. 15-methyl-hexa-decanoyl-ACP[acyl-carrier-protein] transferase, EC 2.3.1.180
   15-methyl-hexa-decanoyl-ACP + CoA <=> acyl carrier protein + fa11coa, Iso-C17:0 CoA Isoheptadecanoyl-CoA  (cytosol)
   Genes: G207_RS28360

9. 13-methyl-tetra-decanoyl-ACP[acyl-carrier-protein] transferase, EC 2.3.1.180
   13-methyl-tetra-decanoyl-ACP + CoA <=> acyl carrier protein + fa3coa,Iso-C15:0 CoA Isopentadecanoyl-CoA  (cytosol)
   Genes: G207_RS28360

10. 12-methyl-tridecanoyl-ACP[acyl-carrier-protein] transferase, EC 2.3.1.180
   12-methyl-tridecanoyl-ACP + CoA <=> acyl carrier protein + fa1coa,Iso-C14:0 CoA Isotetradecanoyl-CoA  (cytosol)
   Genes: G207_RS28360

11. 3-methylbutanoyl-CoA[acyl-carrier-protein] transferase, EC 2.3.1.180
   acyl carrier protein + Isovaleryl-CoA <=> 3-methylbutanoyl-ACP,isovaleryl-ACP + CoA  (cytosol)
   Genes: G207_RS28360

12. hexadecanoyl-ACP[acyl-carrier-protein] transferase, EC 2.3.1.180
   CoA + Palmitoyl-ACP (n-C16:0ACP) <=> acyl carrier protein + Palmitoyl-CoA (n-C16:0CoA)  (cytosol)
   Genes: G207_RS28360

13. stearyl-ACP[acyl-carrier-protein] transferase, EC 2.3.1.180
   CoA + Octadecanoyl-ACP (n-C18:0ACP) <=> acyl carrier protein + Stearoyl-CoA (n-C18:0CoA)  (cytosol)
   Genes: G207_RS28360

14. tetradecanoyl-ACP[acyl-carrier-protein] transferase, EC 2.3.1.180
   CoA + Myristoyl-ACP (n-C14:0ACP) <=> acyl carrier protein + Tetradecanoyl-CoA (n-C14:0CoA)  (cytosol)
   Genes: G207_RS28360

15. myristoyl-1-acylglycerol-3-phosphate O-acyltransferase, EC 2.3.1.51
   1-tetradecanoyl-sn-glycerol 3-phosphate + Tetradecanoyl-CoA (n-C14:0CoA) => CoA + 1,2-ditetradecanoyl-sn-glycerol 3-phosphate  (cytosol)
   Genes: WP_000965730.1 or G207_RS32910

16. CDP-diacylglycerol synthetase (n-C14:0), EC 2.7.7.41
   CTP + H+ + 1,2-ditetradecanoyl-sn-glycerol 3-phosphate => CDP-1,2-ditetradecanoylglycerol + Diphosphate  (cytosol)
   Genes: G207_RS42035 or WP_000922422.1

17. CDP-Diacylglycerol pyrophostatase (n-C14:0), EC 3.6.1.26
   CDP-1,2-ditetradecanoylglycerol + H2O => CMP + 2 H+ + 1,2-ditetradecanoyl-sn-glycerol 3-phosphate  (cytosol)
   Genes: WP_000750762.1 or G207_RS43260

18. Phosphatidylglycerol synthase (n-C14:0), EC 2.7.8.5
   CDP-1,2-ditetradecanoylglycerol + Glycerol 3-phosphate => CMP + H+ + Phosphatidylglycerophosphate (ditetradecanoyl, n-C14:0)  (cytosol)
   Genes: G207_RS24705 or WP_001160192.1

19. phosphatidylglycerol phosphate phosphatase (n-C14:0), EC 3.1.3.27
   H2O + Phosphatidylglycerophosphate (ditetradecanoyl, n-C14:0) => Phosphatidylglycerol (ditetradecanoyl, n-C14:0) + phosphate  (cytosol)
   Genes: (WP_000154063.1 or G207_RS40335) or (G207_RS25860 or WP_000948651.1)

20. myristoyl-cardiolipin synthase, EC 2.7.8.-
   2 Phosphatidylglycerol (ditetradecanoyl, n-C14:0) <=> cardiolipin (tetratetradecanoyl, n-C14:0) + Glycerol  (cytosol)
   Genes: G207_RS30055 or G207_RS25715

21. palmitoyl-cardiolipin synthase, EC 2.7.8.-
   2 Phosphatidylglycerol (dihexadecanoyl, n-C16:0) <=> cardiolipin (tetrahexadecanoyl, n-C16:0) + Glycerol  (cytosol)
   Genes: G207_RS30055 or G207_RS25715

22. stearoyl-cardiolipin synthase, EC 2.7.8.-
   2 Phosphatidylglycerol (dioctadecanoyl, n-C18:0) <=> cardiolipin (tetraoctadecanoyl, n-C18:0) + Glycerol  (cytosol)
   Genes: G207_RS25715 or G207_RS30055

23. anteisopentadecanoyl-cardiolipin synthase, EC 2.7.8.-
   2 Phosphatidylglycerol (12-methyl-tetradecanoyl, anteiso-C15) <=> cardiolipin (12-methyl-tetradecanoyl, anteiso-C15) + Glycerol  (cytosol)
   Genes: G207_RS25715 or G207_RS30055

24. anteisoheptadecanoyl-cardiolipin synthase, EC 2.7.8.-
   2 Phosphatidylglycerol (14-methyl-hexadecanoyl, anteiso-C17) <=> cardiolipin (14-methyl-hexadecanoyl, anteiso-C17) + Glycerol  (cytosol)
   Genes: G207_RS25715 or G207_RS30055

25. isotetradecanoyl-cardiolipin synthase, EC 2.7.8.-
   2 Phosphatidylglycerol (12-methyltridecanoyl, iso-C14) <=> cardiolipin (12-methyl-tridecanoyl, iso-C14) + Glycerol  (cytosol)
   Genes: G207_RS30055 or G207_RS25715

26. isopentadecanoyl-cardiolipin synthase, EC 2.7.8.-
   2 Phosphatidylglycerol (13-methyltetradecanoyl, iso-C15) <=> cardiolipin (13-methyl-tetradecanoyl, iso-C15) + Glycerol  (cytosol)
   Genes: G207_RS30055 or G207_RS25715

27. isohexadecanoyl-cardiolipin synthase, EC 2.7.8.-
   2 Phosphatidylglycerol (14-methylpentadecanoyl, iso-C16) <=> cardiolipin (14-methyl-pentadecanoyl, iso-C16) + Glycerol  (cytosol)
   Genes: G207_RS30055 or G207_RS25715

28. isoheptadecanoyl-cardiolipin synthase, EC 2.7.8.-
   2 Phosphatidylglycerol (15-methyl-hexadecanoyl, iso-C17) <=> cardiolipin (15-methyl-hexadecanoyl, iso-C17) + Glycerol  (cytosol)
   Genes: G207_RS30055 or G207_RS25715

29. Glycerol dehydrogenase, EC 1.1.1.6
   Glycerol + NAD+ => glycerone + H+ + NADH  (cytosol)
   Genes: (WP_000374031.1 or G207_RS37355 or WP_000258846.1 or G207_RS43480 or G207_RS44420) or (G207_RS43480 or G207_RS44420 or WP_000258846.1 or WP_000374031.1 or G207_RS37355)

30. Glycerol Kinase, EC 2.7.1.30
   ATP + Glycerol => ADP + Glycerol 3-phosphate + H+  (cytosol)
   Genes: G207_RS43365 or WP_000136809.1

31. glycerol-3-phosphate acyltransferase (C12:0), EC 2.3.1.15
   Dodecanoyl-ACP (n-C12:0ACP) + Glycerol 3-phosphate => 1-acyl-sn-glycerol 3-phosphate(2-) + acyl carrier protein  (cytosol)
   Genes: (G207_RS34035 or WP_001272784.1) or (G207_RS28370 and G207_RS33080)

32. 1-tetradecanoyl-sn-glycerol 3-phosphate O-acyltransferase (n-C12:0), EC 2.3.1.51
   1-acyl-sn-glycerol 3-phosphate(2-) + Dodecanoyl-ACP (n-C12:0ACP) => acyl carrier protein + 1,2-didodecanoyl-sn-glycerol 3-phosphate  (cytosol)
   Genes: G207_RS32910 or WP_000965730.1

33. CDP-diacylglycerol synthetase (n-C12:0), EC 2.7.7.41
   CTP + H+ + 1,2-didodecanoyl-sn-glycerol 3-phosphate => CDP-1,2-didodecanoylglycerol + Diphosphate  (cytosol)
   Genes: WP_000922422.1 or G207_RS42035

34. CDP-Diacylglycerol pyrophostatase (n-C12:0), EC 3.6.1.26
   CDP-1,2-didodecanoylglycerol + H2O => CMP + 2 H+ + 1,2-didodecanoyl-sn-glycerol 3-phosphate  (cytosol)
   Genes: G207_RS43260 or WP_000750762.1

35. Phosphatidylglycerol synthase (n-C12:0), EC 2.7.8.5
   CDP-1,2-didodecanoylglycerol + Glycerol 3-phosphate => CMP + H+ + Phosphatidylglycerophosphate (didodecanoyl, n-C12:0)  (cytosol)
   Genes: WP_001160192.1 or G207_RS24705

36. phosphatidylglycerol phosphate phosphatase (n-C14:0), EC 3.1.3.27
   H2O + Phosphatidylglycerophosphate (didodecanoyl, n-C12:0) => Phosphatidylglycerol (didodecanoyl, n-C12:0) + phosphate  (cytosol)
   Genes: (WP_000154063.1 or G207_RS40335) or (WP_000948651.1 or G207_RS25860)

37. Phosphatidylserine syntase (n-C12:0), EC 2.7.8.8
   CDP-1,2-didodecanoylglycerol + L-serine => CMP + H+ + phosphatidylserine (didodecanoyl, n-C12:0)  (cytosol)
   Genes: G207_RS39440

38. Phosphatidylserine decarboxylase (n-C12:0), EC 4.1.1.65
   H+ + phosphatidylserine (didodecanoyl, n-C12:0) => CO2 + phosphatidylethanolamine (didodecanoyl, n-C12:0)  (cytosol)
   Genes: G207_RS34590

39. Lysophospholipase L1 (2-acylglycerophosphotidate, n-C12:0), EC 3.1.1.5
   1-acyl-sn-glycerol 3-phosphate(2-) + H2O => laurate + Glycerol 3-phosphate + H+  (cytosol)
   Genes: WP_000487685.1 or G207_RS45340

40. glycerol-3-phosphate acyltransferase (C14:0), EC 2.3.1.15
   Glycerol 3-phosphate + Myristoyl-ACP (n-C14:0ACP) => 1-tetradecanoyl-sn-glycerol 3-phosphate + acyl carrier protein  (cytosol)
   Genes: (G207_RS34035 or WP_001272784.1) or (G207_RS28370 and G207_RS33080)

41. 1-tetradecanoyl-sn-glycerol 3-phosphate O-acyltransferase (n-C14:0), EC 2.3.1.51
   1-tetradecanoyl-sn-glycerol 3-phosphate + Myristoyl-ACP (n-C14:0ACP) => acyl carrier protein + 1,2-ditetradecanoyl-sn-glycerol 3-phosphate  (cytosol)
   Genes: WP_000965730.1 or G207_RS32910

42. Lysophospholipase L1 (2-acylglycerophosphotidate, n-C14:0), EC 3.1.1.5
   1-tetradecanoyl-sn-glycerol 3-phosphate + H2O => Glycerol 3-phosphate + H+ + tetradecanoate (n-C14:0)  (cytosol)
   Genes: G207_RS45340 or WP_000487685.1

43. glycerol-3-phosphate acyltransferase (C14:1), EC 2.3.1.15
   Glycerol 3-phosphate + cis-tetradec-7-enoyl-[acyl-carrier protein] (n-C14:1) => 1-tetradec-7-enoyl-sn-glycerol 3-phosphate + acyl carrier protein  (cytosol)
   Genes: (WP_001272784.1 or G207_RS34035) or (G207_RS28370 and G207_RS33080)

44. 1-tetradec-7-enoyl-sn-glycerol 3-phosphate O-acyltransferase (n-C14:1), EC 2.3.1.51
   1-tetradec-7-enoyl-sn-glycerol 3-phosphate + cis-tetradec-7-enoyl-[acyl-carrier protein] (n-C14:1) => acyl carrier protein + 1,2-ditetradec-7-enoyl-sn-glycerol 3-phosphate  (cytosol)
   Genes: G207_RS32910 or WP_000965730.1

45. CDP-diacylglycerol synthetase (n-C14:1), EC 2.7.7.41
   CTP + H+ + 1,2-ditetradec-7-enoyl-sn-glycerol 3-phosphate => CDP-1,2-ditetradec-7-enoylglycerol + Diphosphate  (cytosol)
   Genes: WP_000922422.1 or G207_RS42035

46. CDP-Diacylglycerol pyrophostatase (n-C14:1), EC 3.6.1.26
   CDP-1,2-ditetradec-7-enoylglycerol + H2O => CMP + 2 H+ + 1,2-ditetradec-7-enoyl-sn-glycerol 3-phosphate  (cytosol)
   Genes: WP_000750762.1 or G207_RS43260

47. Phosphatidylglycerol synthase (n-C14:1), EC 2.7.8.5
   CDP-1,2-ditetradec-7-enoylglycerol + Glycerol 3-phosphate => CMP + H+ + Phosphatidylglycerophosphate (ditetradec-7-enoyl, n-C14:1)  (cytosol)
   Genes: G207_RS24705 or WP_001160192.1

48. phosphatidylglycerol phosphate phosphatase (n-C14:1), EC 3.1.3.27
   H2O + Phosphatidylglycerophosphate (ditetradec-7-enoyl, n-C14:1) => Phosphatidylglycerol (ditetradec-7-enoyl, n-C14:1) + phosphate  (cytosol)
   Genes: (G207_RS40335 or WP_000154063.1) or (G207_RS25860 or WP_000948651.1)

49. Phosphatidylserine syntase (n-C14:1), EC 2.7.8.8
   CDP-1,2-ditetradec-7-enoylglycerol + L-serine => CMP + H+ + phosphatidylserine (ditetradec-7-enoyl, n-C14:1)  (cytosol)
   Genes: G207_RS39440

50. Phosphatidylserine decarboxylase (n-C14:1), EC 4.1.1.65
   H+ + phosphatidylserine (ditetradec-7-enoyl, n-C14:1) => CO2 + phosphatidylethanolamine (ditetradec-7-enoyl, n-C14:1)  (cytosol)
   Genes: G207_RS34590

51. Lysophospholipase L1 (2-acylglycerophosphotidate, n-C14:1), EC 3.1.1.5
   1-tetradec-7-enoyl-sn-glycerol 3-phosphate + H2O => Glycerol 3-phosphate + H+ + tetradecenoate (n-C14:1)  (cytosol)
   Genes: G207_RS45340 or WP_000487685.1

52. glycerol-3-phosphate acyltransferase (C16:0), EC 2.3.1.15
   Glycerol 3-phosphate + Palmitoyl-ACP (n-C16:0ACP) => 1-hexadecanoyl-sn-glycerol 3-phosphate + acyl carrier protein  (cytosol)
   Genes: (G207_RS34035 or WP_001272784.1) or (G207_RS33080 and G207_RS28370)

53. palmitoyl-1-acylglycerol-3-phosphate O-acyltransferase, EC 2.3.1.51
   1-hexadecanoyl-sn-glycerol 3-phosphate + Palmitoyl-CoA (n-C16:0CoA) => CoA + 1,2-dihexadecanoyl-sn-glycerol 3-phosphate  (cytosol)
   Genes: WP_000965730.1 or G207_RS32910

54. CDP-diacylglycerol synthetase (n-C16:0), EC 2.7.7.41
   CTP + H+ + 1,2-dihexadecanoyl-sn-glycerol 3-phosphate => CDP-1,2-dihexadecanoylglycerol + Diphosphate  (cytosol)
   Genes: G207_RS42035 or WP_000922422.1

55. CDP-Diacylglycerol pyrophostatase (n-C16:0), EC 3.6.1.26
   CDP-1,2-dihexadecanoylglycerol + H2O => CMP + 2 H+ + 1,2-dihexadecanoyl-sn-glycerol 3-phosphate  (cytosol)
   Genes: WP_000750762.1 or G207_RS43260

56. Phosphatidylglycerol synthase (n-C16:0), EC 2.7.8.5
   CDP-1,2-dihexadecanoylglycerol + Glycerol 3-phosphate => CMP + H+ + Phosphatidylglycerophosphate (dihexadecanoyl, n-C16:0)  (cytosol)
   Genes: WP_001160192.1 or G207_RS24705

57. phosphatidylglycerol phosphate phosphatase (n-C16:0), EC 3.1.3.27
   H2O + Phosphatidylglycerophosphate (dihexadecanoyl, n-C16:0) => Phosphatidylglycerol (dihexadecanoyl, n-C16:0) + phosphate  (cytosol)
   Genes: (G207_RS40335 or WP_000154063.1) or (G207_RS25860 or WP_000948651.1)

58. Phosphatidylserine syntase (n-C16:0), EC 2.7.8.8
   CDP-1,2-dihexadecanoylglycerol + L-serine => CMP + H+ + phosphatidylserine (dihexadecanoyl, n-C16:0)  (cytosol)
   Genes: G207_RS39440

59. Phosphatidylserine decarboxylase (n-C16:0), EC 4.1.1.65
   H+ + phosphatidylserine (dihexadecanoyl, n-C16:0) => CO2 + phosphatidylethanolamine (dihexadecanoyl, n-C16:0)  (cytosol)
   Genes: G207_RS34590

60. 1-hexadecanoyl-sn-glycerol 3-phosphate O-acyltransferase (n-C16:0), EC 2.3.1.51
   1-hexadecanoyl-sn-glycerol 3-phosphate + Palmitoyl-ACP (n-C16:0ACP) => acyl carrier protein + 1,2-dihexadecanoyl-sn-glycerol 3-phosphate  (cytosol)
   Genes: WP_000965730.1 or G207_RS32910

61. Lysophospholipase L1 (2-acylglycerophosphotidate, n-C16:0), EC 3.1.1.5
   1-hexadecanoyl-sn-glycerol 3-phosphate + H2O => Glycerol 3-phosphate + H+ + Hexadecanoate (n-C16:0)  (cytosol)
   Genes: G207_RS45340 or WP_000487685.1

62. glycerol-3-phosphate acyltransferase (C16:1), EC 2.3.1.15
   Glycerol 3-phosphate + cis-hexadec-9-enoyl-[acyl-carrier protein] (n-C16:1) => 1-hexadec-9-enoyl-sn-glycerol 3-phosphate + acyl carrier protein  (cytosol)
   Genes: (G207_RS34035 or WP_001272784.1) or (G207_RS28370 and G207_RS33080)

63. 1-hexadec-7-enoyl-sn-glycerol 3-phosphate O-acyltransferase (n-C16:1), EC 2.3.1.51
   1-hexadec-9-enoyl-sn-glycerol 3-phosphate + cis-hexadec-9-enoyl-[acyl-carrier protein] (n-C16:1) => acyl carrier protein + 1,2-dihexadec-9-enoyl-sn-glycerol 3-phosphate  (cytosol)
   Genes: G207_RS32910 or WP_000965730.1

64. CDP-diacylglycerol synthetase (n-C16:1), EC 2.7.7.41
   CTP + H+ + 1,2-dihexadec-9-enoyl-sn-glycerol 3-phosphate => CDP-1,2-dihexadec-9-enoylglycerol + Diphosphate  (cytosol)
   Genes: G207_RS42035 or WP_000922422.1

65. CDP-Diacylglycerol pyrophostatase (n-C16:1), EC 3.6.1.26
   CDP-1,2-dihexadec-9-enoylglycerol + H2O => CMP + 2 H+ + 1,2-dihexadec-9-enoyl-sn-glycerol 3-phosphate  (cytosol)
   Genes: WP_000750762.1 or G207_RS43260

66. Phosphatidylglycerol synthase (n-C16:1), EC 2.7.8.5
   CDP-1,2-dihexadec-9-enoylglycerol + Glycerol 3-phosphate => CMP + H+ + Phosphatidylglycerophosphate (dihexadec-9-enoyl, n-C16:1)  (cytosol)
   Genes: WP_001160192.1 or G207_RS24705

67. phosphatidylglycerol phosphate phosphatase (n-C16:1), EC 3.1.3.27
   H2O + Phosphatidylglycerophosphate (dihexadec-9-enoyl, n-C16:1) => Phosphatidylglycerol (dihexadec-9-enoyl, n-C16:1) + phosphate  (cytosol)
   Genes: (WP_000154063.1 or G207_RS40335) or (WP_000948651.1 or G207_RS25860)

68. Phosphatidylserine syntase (n-C16:1), EC 2.7.8.8
   CDP-1,2-dihexadec-9-enoylglycerol + L-serine => CMP + H+ + phosphatidylserine (dihexadec-9-enoyl, n-C16:1)  (cytosol)
   Genes: G207_RS39440

69. Phosphatidylserine decarboxylase (n-C16:1), EC 4.1.1.65
   H+ + phosphatidylserine (dihexadec-9-enoyl, n-C16:1) => CO2 + phosphatidylethanolamine (dihexadec-9enoyl, n-C16:1)  (cytosol)
   Genes: G207_RS34590

70. Lysophospholipase L1 (2-acylglycerophosphotidate, n-C16:1), EC 3.1.1.5
   1-hexadec-9-enoyl-sn-glycerol 3-phosphate + H2O => Glycerol 3-phosphate + H+ + Hexadecenoate (n-C16:1)  (cytosol)
   Genes: WP_000487685.1 or G207_RS45340

71. glycerol-3-phosphate acyltransferase (C18:0), EC 2.3.1.15
   Glycerol 3-phosphate + Octadecanoyl-ACP (n-C18:0ACP) => 1-octadecanoyl-sn-glycerol 3-phosphate + acyl carrier protein  (cytosol)
   Genes: (WP_001272784.1 or G207_RS34035) or (G207_RS28370 and G207_RS33080)

72. stearoyl-1-acylglycerol-3-phosphate O-acyltransferase, EC 2.3.1.51
   1-octadecanoyl-sn-glycerol 3-phosphate + Stearoyl-CoA (n-C18:0CoA) => CoA + 1,2-dioctadecanoyl-sn-glycerol 3-phosphate  (cytosol)
   Genes: G207_RS32910 or WP_000965730.1

73. CDP-diacylglycerol synthetase (n-C18:0), EC 2.7.7.41
   CTP + H+ + 1,2-dioctadecanoyl-sn-glycerol 3-phosphate => CDP-1,2-dioctadecanoylglycerol + Diphosphate  (cytosol)
   Genes: G207_RS42035 or WP_000922422.1

74. CDP-Diacylglycerol pyrophostatase (n-C18:0), EC 3.6.1.26
   CDP-1,2-dioctadecanoylglycerol + H2O => CMP + 2 H+ + 1,2-dioctadecanoyl-sn-glycerol 3-phosphate  (cytosol)
   Genes: WP_000750762.1 or G207_RS43260

75. Phosphatidylglycerol synthase (n-C18:0), EC 2.7.8.5
   CDP-1,2-dioctadecanoylglycerol + Glycerol 3-phosphate => CMP + H+ + Phosphatidylglycerophosphate (dioctadecanoyl, n-C18:0)  (cytosol)
   Genes: WP_001160192.1 or G207_RS24705

76. phosphatidylglycerol phosphate phosphatase (n-C18:0), EC 3.1.3.27
   H2O + Phosphatidylglycerophosphate (dioctadecanoyl, n-C18:0) => Phosphatidylglycerol (dioctadecanoyl, n-C18:0) + phosphate  (cytosol)
   Genes: (WP_000154063.1 or G207_RS40335) or (WP_000948651.1 or G207_RS25860)

77. Phosphatidylserine syntase (n-C18:0), EC 2.7.8.8
   CDP-1,2-dioctadecanoylglycerol + L-serine => CMP + H+ + phosphatidylserine (dioctadecanoyl, n-C18:0)  (cytosol)
   Genes: G207_RS39440

78. Phosphatidylserine decarboxylase (n-C18:0), EC 4.1.1.65
   H+ + phosphatidylserine (dioctadecanoyl, n-C18:0) => CO2 + phosphatidylethanolamine (dioctadecanoyl, n-C18:0)  (cytosol)
   Genes: G207_RS34590

79. 1-octadecanoyl-sn-glycerol 3-phosphate O-acyltransferase (n-C18:0), EC 2.3.1.51
   1-octadecanoyl-sn-glycerol 3-phosphate + Octadecanoyl-ACP (n-C18:0ACP) => acyl carrier protein + 1,2-dioctadecanoyl-sn-glycerol 3-phosphate  (cytosol)
   Genes: WP_000965730.1 or G207_RS32910

80. Lysophospholipase L1 (2-acylglycerophosphotidate, n-C18:0), EC 3.1.1.5
   1-octadecanoyl-sn-glycerol 3-phosphate + H2O => Glycerol 3-phosphate + H+ + octadecanoate (n-C18:0)  (cytosol)
   Genes: G207_RS45340 or WP_000487685.1

81. glycerol-3-phosphate acyltransferase (C18:1), EC 2.3.1.15
   Glycerol 3-phosphate + cis-octadec-11-enoyl-[acyl-carrier protein] (n-C18:1) => 1-octadec-11-enoyl-sn-glycerol 3-phosphate + acyl carrier protein  (cytosol)
   Genes: (WP_001272784.1 or G207_RS34035) or (G207_RS28370 and G207_RS33080)

82. 1-octadec-7-enoyl-sn-glycerol 3-phosphate O-acyltransferase (n-C18:1), EC 2.3.1.51
   1-octadec-11-enoyl-sn-glycerol 3-phosphate + cis-octadec-11-enoyl-[acyl-carrier protein] (n-C18:1) => acyl carrier protein + 1,2-dioctadec-11-enoyl-sn-glycerol 3-phosphate  (cytosol)
   Genes: G207_RS32910 or WP_000965730.1

83. CDP-diacylglycerol synthetase (n-C18:1), EC 2.7.7.41
   CTP + H+ + 1,2-dioctadec-11-enoyl-sn-glycerol 3-phosphate => CDP-1,2-dioctadec-11-enoylglycerol + Diphosphate  (cytosol)
   Genes: G207_RS42035 or WP_000922422.1

84. CDP-Diacylglycerol pyrophostatase (n-C18:1), EC 3.6.1.26
   CDP-1,2-dioctadec-11-enoylglycerol + H2O => CMP + 2 H+ + 1,2-dioctadec-11-enoyl-sn-glycerol 3-phosphate  (cytosol)
   Genes: WP_000750762.1 or G207_RS43260

85. Phosphatidylglycerol synthase (n-C18:1), EC 2.7.8.5
   CDP-1,2-dioctadec-11-enoylglycerol + Glycerol 3-phosphate => CMP + H+ + Phosphatidylglycerophosphate (dioctadec-11-enoyl, n-C18:1)  (cytosol)
   Genes: G207_RS24705 or WP_001160192.1

86. phosphatidylglycerol phosphate phosphatase (n-C18:1), EC 3.1.3.27
   H2O + Phosphatidylglycerophosphate (dioctadec-11-enoyl, n-C18:1) => Phosphatidylglycerol (dioctadec-11-enoyl, n-C18:1) + phosphate  (cytosol)
   Genes: (G207_RS40335 or WP_000154063.1) or (G207_RS25860 or WP_000948651.1)

87. Phosphatidylserine syntase (n-C18:1), EC 2.7.8.8
   CDP-1,2-dioctadec-11-enoylglycerol + L-serine => CMP + H+ + phosphatidylserine (dioctadec-11-enoyl, n-C18:1)  (cytosol)
   Genes: G207_RS39440

88. Phosphatidylserine decarboxylase (n-C18:1), EC 4.1.1.65
   H+ + phosphatidylserine (dioctadec-11-enoyl, n-C18:1) => CO2 + phosphatidylethanolamine (dioctadec-11-enoyl, n-C18:1)  (cytosol)
   Genes: G207_RS34590

89. Lysophospholipase L1 (2-acylglycerophosphotidate, n-C18:1), EC 3.1.1.5
   1-octadec-11-enoyl-sn-glycerol 3-phosphate + H2O => Glycerol 3-phosphate + H+ + octadecenoate (n-C18:1)  (cytosol)
   Genes: G207_RS45340 or WP_000487685.1

90. anteisopentadecanoyl-glycerol-3-phosphate O-acyltransferase, EC 2.3.1.15
   fa4coa,Anteiso-C15:0 CoA Anteisopentadecanoyl-CoA + Glycerol 3-phosphate + H+ => 1-anteisopentadecanoyl-sn-glycerol 3-phosphate (12-methyl-tetradecanoyl, anteiso-C15) + CoA  (cytosol)
   Genes: (WP_001272784.1 or G207_RS34035) or (G207_RS28370 and G207_RS33080)

91. anteisopentadecanoyl-1-acylglycerol-3-phosphate O-acyltransferase, EC 2.3.1.51
   1-anteisopentadecanoyl-sn-glycerol 3-phosphate (12-methyl-tetradecanoyl, anteiso-C15) + fa4coa,Anteiso-C15:0 CoA Anteisopentadecanoyl-CoA => CoA + H+ + 1,2-dianteisopentadecanoyl-sn-glycerol 3-phosphate (12-methyl-tetradecanoyl, anteiso-C15)  (cytosol)
   Genes: WP_000965730.1 or G207_RS32910

92. anteisopentadecanoyl-phosphatidate cytidylyltransferase, EC 2.7.7.41
   CTP + H+ + 1,2-dianteisopentadecanoyl-sn-glycerol 3-phosphate (12-methyl-tetradecanoyl, anteiso-C15) => CDP-1,2-dianteisopentadecanoylglycerol (12-methyl-tetradecanoyl, anteiso-C15) + Diphosphate  (cytosol)
   Genes: WP_000922422.1 or G207_RS42035

93. anteisopentadecanoyl-CDPdiacylglycerolsn-glycerol-3-phosphate 3-phosphatidyltransferase, EC 2.7.8.5
   CDP-1,2-dianteisopentadecanoylglycerol (12-methyl-tetradecanoyl, anteiso-C15) + Glycerol 3-phosphate => CMP + H+ + Phosphatidylglycerophosphate (12-methyl-tetradecanoyl, anteiso-C15)  (cytosol)
   Genes: G207_RS24705 or WP_001160192.1

94. anteisopentadecanoyl-Phosphatidylglycerophosphate phosphohydrolase, EC 3.1.3.27
   H2O + Phosphatidylglycerophosphate (12-methyl-tetradecanoyl, anteiso-C15) => Phosphatidylglycerol (12-methyl-tetradecanoyl, anteiso-C15) + phosphate  (cytosol)
   Genes: (WP_000154063.1 or G207_RS40335) or (WP_000948651.1 or G207_RS25860)

95. anteisopentadecanoyl-CDPdiacylglycerol-serine O-phosphatidyltransferase, EC 2.7.8.8
   CDP-1,2-dianteisopentadecanoylglycerol (12-methyl-tetradecanoyl, anteiso-C15) + L-serine => CMP + H+ + Phosphatidylserine (12-methyl-tetradecanoyl, anteiso-C15)  (cytosol)
   Genes: G207_RS39440

96. anteisopentadecanoyl-phosphatidylserine decarboxylase, EC 4.1.1.65
   H+ + Phosphatidylserine (12-methyl-tetradecanoyl, anteiso-C15) => CO2 + Phosphatidylethanolamine (12-methyl-tetradecanoyl, anteiso-C15)  (cytosol)
   Genes: G207_RS34590

97. anteisoheptadecanoyl-glycerol-3-phosphate O-acyltransferase, EC 2.3.1.15
   fa12coa,Anteiso-C17:0 CoA Anteisoheptadecanoyl-CoA + Glycerol 3-phosphate => 1-anteisoheptadecanoyl-sn-glycerol 3-phosphate (14-methyl-hexadecanoyl, anteiso-C17) + CoA  (cytosol)
   Genes: (WP_001272784.1 or G207_RS34035) or (G207_RS28370 and G207_RS33080)

98. anteisoheptadecanoyl-1-acylglycerol-3-phosphate O-acyltransferase, EC 2.3.1.51
   1-anteisoheptadecanoyl-sn-glycerol 3-phosphate (14-methyl-hexadecanoyl, anteiso-C17) + fa12coa,Anteiso-C17:0 CoA Anteisoheptadecanoyl-CoA => CoA + 1,2-dianteisoheptadecanoyl-sn-glycerol 3-phosphate (14-methyl-hexadecanoyl, anteiso-C17)  (cytosol)
   Genes: WP_000965730.1 or G207_RS32910

99. anteisoheptadecanoyl-phosphatidate cytidylyltransferase, EC 2.7.7.41
   CTP + H+ + 1,2-dianteisoheptadecanoyl-sn-glycerol 3-phosphate (14-methyl-hexadecanoyl, anteiso-C17) => CDP-1,2-dianteisoheptadecanoylglycerol (14-methyl-hexadecanoyl, anteiso-C17) + Diphosphate  (cytosol)
   Genes: WP_000922422.1 or G207_RS42035

100. anteisoheptadecanoyl-CDPdiacylglycerolsn-glycerol-3-phosphate 3-phosphatidyltransferase, EC 2.7.8.5
   CDP-1,2-dianteisoheptadecanoylglycerol (14-methyl-hexadecanoyl, anteiso-C17) + Glycerol 3-phosphate => CMP + H+ + Phosphatidylglycerophosphate (14-methyl-hexadecanoyl, anteiso-C17)  (cytosol)
   Genes: G207_RS24705 or WP_001160192.1

101. anteisoheptadecanoyl-Phosphatidylglycerophosphate phosphohydrolase, EC 3.1.3.27
   H2O + Phosphatidylglycerophosphate (14-methyl-hexadecanoyl, anteiso-C17) => Phosphatidylglycerol (14-methyl-hexadecanoyl, anteiso-C17) + phosphate  (cytosol)
   Genes: (G207_RS40335 or WP_000154063.1) or (G207_RS25860 or WP_000948651.1)

102. anteisoheptadecanoyl-CDPdiacylglycerol-serine O-phosphatidyltransferase, EC 2.7.8.8
   CDP-1,2-dianteisoheptadecanoylglycerol (14-methyl-hexadecanoyl, anteiso-C17) + L-serine => CMP + H+ + Phosphatidylserine (14-methyl-hexadecanoyl, anteiso-C17)  (cytosol)
   Genes: G207_RS39440

103. anteisoheptadecanoyl-phosphatidylserine decarboxylase, EC 4.1.1.65
   H+ + Phosphatidylserine (14-methyl-hexadecanoyl, anteiso-C17) => CO2 + Phosphatidylethanolamine (14-methyl-hexadecanoyl, anteiso-C17)  (cytosol)
   Genes: G207_RS34590